PlantCoreMetabolism v1.3.0 (NAMlab/PlantEd): tetrapyrrolebiosynthesisI
Organism: an organism or community that the file does not name
3 reactions.

1. GLURS-RXN:Glutamate--tRNA ligase (GLURS_RXN_c_root), EC 6.1.1.17
   H+ + GLT + GLT_tRNAs + ATP → Charged GLT tRNAs + AMP + PPI  (cytoplasm)

2. GLURS-RXN:Glutamate--tRNA ligase (GLURS_RXN_c_stem), EC 6.1.1.17
   H+ + GLT + GLT_tRNAs + ATP → Charged GLT tRNAs + AMP + PPI  (cytoplasm)

3. GLURS-RXN:Glutamate--tRNA ligase (GLURS_RXN_c_leaf), EC 6.1.1.17
   H+ + GLT + GLT_tRNAs + ATP → Charged GLT tRNAs + AMP + PPI  (cytoplasm)